Fatty acid degradation in Thermus thermophilus (strain HB8 / ATCC 27634 / DSM 579)
Subsystem of Path2Models BMID000000140498, a genome-scale metabolic model of Thermus thermophilus (strain HB8 / ATCC 27634 / DSM 579). It holds 32 reactions and 27 genes.
The model assigns no subsystems; reactions are grouped by the KEGG pathway of their KEGG reaction, so a group may be only a fragment of its pathway. Arrows are two-way because the pipeline did not curate directions.

- H(+) + crotonoyl-CoA(4-) + FADH2 <-> H(+) + butanoyl-CoA + FAD in the intracellular. Butanoyl-CoA:oxygen 2-oxidoreductase (EC 1.3.3.6, 1.3.8.1, 1.3.8.7, 1.3.99.-, 1.3.99.2, 1.3.99.3), encoded by TTH_RS10110 [TTHB022] or TTH_RS05810 [TTHA1144] or TTH_RS10075 [TTHB015].
- CoA + 3-oxohexanoyl-CoA <-> acetyl-CoA(4-) + butanoyl-CoA in the intracellular. butanoyl-CoA:acetyl-CoA C-butanoyltransferase (EC 2.3.1.155, 2.3.1.16, 2.3.1.9), encoded by TTH_RS02915 [TTHA0559] or TTH_RS04595 [TTHA0891] or TTH_RS05015 [TTHA0987].
- CoA + 3-oxooctanoyl-CoA <-> acetyl-CoA(4-) + hexanoyl-CoA in the intracellular. Hexanoyl-CoA:acetyl-CoA C-acyltransferase (EC 2.3.1.155, 2.3.1.16, 2.3.1.9), encoded by TTH_RS04595 [TTHA0891] or TTH_RS05015 [TTHA0987].
- CoA + 3-oxodecanoyl-CoA <-> acetyl-CoA(4-) + octanoyl-CoA(4-) in the intracellular. Octanoyl-CoA:acetyl-CoA C-acyltransferase (EC 2.3.1.155, 2.3.1.16, 2.3.1.9), encoded by TTH_RS04595 [TTHA0891] or TTH_RS05015 [TTHA0987].
- CoA + 3-oxolauroyl-CoA <-> acetyl-CoA(4-) + decanoyl-CoA in the intracellular. Decanoyl-CoA:acetyl-CoA C-acyltransferase (EC 2.3.1.155, 2.3.1.16, 2.3.1.9), encoded by TTH_RS04595 [TTHA0891] or TTH_RS05015 [TTHA0987].
- CoA + 3-oxotetradecanoyl-CoA <-> acetyl-CoA(4-) + lauroyl-CoA(4-) in the intracellular. Lauroyl-CoA:acetyl-CoA C-acyltransferase (EC 2.3.1.155, 2.3.1.16, 2.3.1.9), encoded by TTH_RS04595 [TTHA0891] or TTH_RS05015 [TTHA0987].
- CoA + 3-oxopalmitoyl-CoA(4-) <-> acetyl-CoA(4-) + myristoyl-CoA(4-) in the intracellular. myristoyl-CoA:acetylCoA C-myristoyltransferase (EC 2.3.1.155, 2.3.1.16, 2.3.1.9), encoded by TTH_RS04595 [TTHA0891] or TTH_RS05015 [TTHA0987].
- CoA + acetoacetyl-CoA(4-) <-> 2 acetyl-CoA(4-) in the intracellular. Acetyl-CoA:acetyl-CoA C-acetyltransferase (EC 2.3.1.16, 2.3.1.9), encoded by TTH_RS02915 [TTHA0559].
- H(+) + myristoyl-CoA(4-) + FAD <-> H(+) + FADH2 + trans-tetradec-2-enoyl-CoA in the intracellular. Tetradecanoyl-CoA:(acceptor) 2,3-oxidoreductase (EC 1.3.3.6, 1.3.8.7, 1.3.8.8, 1.3.8.9, 1.3.99.-, 1.3.99.13, 1.3.99.3), encoded by TTH_RS05810 [TTHA1144] or TTH_RS10075 [TTHB015].
- H2O + trans-tetradec-2-enoyl-CoA <-> (S)-3-hydroxytetradecanoyl-CoA in the intracellular. (S)-3-Hydroxytetradecanoyl-CoA hydro-lyase (EC 4.2.1.17, 4.2.1.74), encoded by TTH_RS01135 [TTHA0218].
- H(+) + NADH(2-) + 3-oxotetradecanoyl-CoA <-> (S)-3-hydroxytetradecanoyl-CoA + NAD(+) in the intracellular. (S)-3-Hydroxytetradecanoyl-CoA:NAD+ oxidoreductase (EC 1.1.1.211, 1.1.1.35), encoded by TTH_RS04590 [TTHA0890].
- H(+) + NADH(2-) + acetoacetyl-CoA(4-) <-> (S)-3-hydroxybutanoyl-CoA(4-) + NAD(+) in the intracellular. (S)-3-Hydroxybutanoyl-CoA:NAD+ oxidoreductase (EC 1.1.1.157, 1.1.1.211, 1.1.1.35), encoded by TTH_RS04590 [TTHA0890] or TTH_RS06400 [TTHA1262].
- H2O + crotonoyl-CoA(4-) <-> (S)-3-hydroxybutanoyl-CoA(4-) in the intracellular. (S)-3-Hydroxybutanoyl-CoA hydro-lyase (EC 4.2.1.-, 4.2.1.116, 4.2.1.17, 4.2.1.55), encoded by TTH_RS01135 [TTHA0218] or TTH_RS07260 [TTHA1434] or MetaCyc_GH8R_304_MONOMER or MetaCyc_GH8R_575_MONOMER or MetaCyc_GH8R_999_MONOMER or MetaCyc_GH8R_1470_MONOMER.
- H(+) + NADH(2-) + 3-oxohexanoyl-CoA <-> (S)-3-hydroxyhexanoyl-CoA + NAD(+) in the intracellular. (S)-hydroxyhexanoyl-CoA:NAD+ oxidoreductase (EC 1.1.1.211, 1.1.1.35), encoded by TTH_RS04590 [TTHA0890].
- H2O + trans-hex-2-enoyl-CoA <-> (S)-3-hydroxyhexanoyl-CoA in the intracellular. (S)-Hydroxyhexanoyl-CoA hydro-lyase (EC 4.2.1.-, 4.2.1.17, 4.2.1.74), encoded by TTH_RS01135 [TTHA0218].
- H(+) + NADH(2-) + 3-oxooctanoyl-CoA <-> (S)-3-hydroxyoctanoyl-CoA + NAD(+) in the intracellular. (S)-hydroxyoctanoyl-CoA:NAD+ oxidoreductase (EC 1.1.1.211, 1.1.1.35), encoded by TTH_RS04590 [TTHA0890].
- H2O + trans-oct-2-enoyl-CoA <-> (S)-3-hydroxyoctanoyl-CoA in the intracellular. (S)-Hydroxyoctanoyl-CoA hydro-lyase (EC 4.2.1.17, 4.2.1.74), encoded by TTH_RS01135 [TTHA0218].
- H(+) + NADH(2-) + 3-oxodecanoyl-CoA <-> (S)-3-hydroxydecanoyl-CoA + NAD(+) in the intracellular. (S)-hydroxydecanoyl-CoA:NAD+ oxidoreductase (EC 1.1.1.211, 1.1.1.35), encoded by TTH_RS04590 [TTHA0890].
- H2O + trans-dec-2-enoyl-CoA <-> (S)-3-hydroxydecanoyl-CoA in the intracellular. (S)-Hydroxydecanoyl-CoA hydro-lyase (EC 4.2.1.17, 4.2.1.74), encoded by TTH_RS01135 [TTHA0218] or MetaCyc_GH8R_304_MONOMER or MetaCyc_GH8R_575_MONOMER or MetaCyc_GH8R_999_MONOMER.
- H(+) + NADH(2-) + 3-oxolauroyl-CoA <-> (S)-3-hydroxylauroyl-CoA + NAD(+) in the intracellular. (S)-3-hydroxydodecanoyl-CoA:NAD+ oxidoreductase (EC 1.1.1.211, 1.1.1.35), encoded by TTH_RS04590 [TTHA0890].
- H2O + trans-dodec-2-enoyl-CoA(4-) <-> (S)-3-hydroxylauroyl-CoA in the intracellular. (S)-3-Hydroxydodecanoyl-CoA hydro-lyase (EC 4.2.1.17, 4.2.1.74), encoded by TTH_RS01135 [TTHA0218].
- H2O + aldehyde + NAD(+) <-> 2 H(+) + NADH(2-) + fatty acid anion in the intracellular. Aldehyde:NAD+ oxidoreductase (EC 1.2.1.3, 1.2.1.5), encoded by TTH_RS04470 [TTHA0865] or MetaCyc_GH8R_898_MONOMER or MetaCyc_GH8R_999_MONOMER.
- H(+) + NADH(2-) + 3-oxopalmitoyl-CoA(4-) <-> NAD(+) + (S)-3-hydroxypalmitoyl-CoA in the intracellular. (S)-3-Hydroxyhexadecanoyl-CoA:NAD+ oxidoreductase (EC 1.1.1.211, 1.1.1.35), encoded by TTH_RS04590 [TTHA0890].
- H2O + (E)-hexadec-2-enoyl-CoA <-> (S)-3-hydroxypalmitoyl-CoA in the intracellular. (S)-3-Hydroxyhexadecanoyl-CoA hydro-lyase (EC 4.2.1.17, 4.2.1.74), encoded by TTH_RS01135 [TTHA0218].
- H(+) + NADH(2-) + aldehyde <-> NAD(+) + a primary alcohol in the intracellular. primary_alcohol:NAD+ oxidoreductase (EC 1.1.1.1, 1.1.1.71), encoded by MetaCyc_GH8R_488_MONOMER.
- H(+) + lauroyl-CoA(4-) + FAD <-> H(+) + FADH2 + trans-dodec-2-enoyl-CoA(4-) in the intracellular. Lauroyl-CoA:(acceptor) 2,3-oxidoreductase (EC 1.3.3.6, 1.3.8.7, 1.3.8.8, 1.3.99.-, 1.3.99.13, 1.3.99.3), encoded by TTH_RS05810 [TTHA1144] or TTH_RS10075 [TTHB015].
- H(+) + FADH2 + trans-dec-2-enoyl-CoA <-> H(+) + decanoyl-CoA + FAD in the intracellular. Decanoyl-CoA:(acceptor) 2,3-oxidoreductase (EC 1.3.3.6, 1.3.8.7, 1.3.8.8, 1.3.99.-, 1.3.99.13, 1.3.99.3), encoded by TTH_RS05810 [TTHA1144] or TTH_RS10075 [TTHB015].
- H(+) + octanoyl-CoA(4-) + FAD <-> H(+) + FADH2 + trans-oct-2-enoyl-CoA in the intracellular. Octanoyl-CoA:oxygen 2-oxidoreductase (EC 1.3.3.6, 1.3.8.7, 1.3.8.8, 1.3.99.-, 1.3.99.13, 1.3.99.3), encoded by TTH_RS05810 [TTHA1144] or TTH_RS10075 [TTHB015].
- H(+) + FADH2 + trans-hex-2-enoyl-CoA <-> H(+) + hexanoyl-CoA + FAD in the intracellular. Hexanoyl-CoA:(acceptor) 2,3-oxidoreductase (EC 1.3.3.6, 1.3.8.1, 1.3.8.7, 1.3.8.8, 1.3.99.-, 1.3.99.13, 1.3.99.2, 1.3.99.3), encoded by TTH_RS10110 [TTHB022] or TTH_RS05810 [TTHA1144] or TTH_RS10075 [TTHB015].
- H(+) + CO(2) + crotonoyl-CoA(4-) + FADH2 <-> 2 H(+) + glutaryl-CoA(5-) + FAD in the intracellular. Glutaryl-CoA:(acceptor) 2,3-oxidoreductase (decarboxylating) (EC 1.3.8.6, 1.3.99.7), encoded by TTH_RS04085 [TTHA0789].
- H(+) + palmitoyl-CoA + FAD <-> H(+) + FADH2 + (E)-hexadec-2-enoyl-CoA in the intracellular. Palmitoyl-CoA:oxygen 2-oxidoreductase (EC 1.3.3.6, 1.3.8.7, 1.3.8.8, 1.3.8.9, 1.3.99.-, 1.3.99.13, 1.3.99.3), encoded by TTH_RS05810 [TTHA1144] or TTH_RS10075 [TTHB015].
- diphosphate(3-) + AMP + palmitoyl-CoA <-> palmitate + CoA + ATP in the intracellular. Palmitate:CoA ligase (AMP-forming) (EC 6.2.1.12, 6.2.1.3), encoded by TTH_RS02330 [TTHA0448] or TTH_RS03045 [TTHA0586] or TTH_RS07240 [TTHA1430] or TTH_RS07405 [TTHA1463] or MetaCyc_GH8R_290_MONOMER or MetaCyc_GH8R_469_MONOMER or MetaCyc_GH8R_611_MONOMER or MetaCyc_GH8R_1466_MONOMER or MetaCyc_GH8R_1499_MONOMER.

Genes: TTH_RS10110, TTH_RS05810, TTH_RS10075, TTH_RS04590, TTH_RS06400, TTH_RS01135, TTH_RS07260, MetaCyc_GH8R_304_MONOMER, MetaCyc_GH8R_575_MONOMER, MetaCyc_GH8R_999_MONOMER, MetaCyc_GH8R_1470_MONOMER, TTH_RS02915, TTH_RS04595, TTH_RS05015, TTH_RS04085, TTH_RS04470, MetaCyc_GH8R_898_MONOMER, TTH_RS02330, TTH_RS03045, TTH_RS07240, TTH_RS07405, MetaCyc_GH8R_290_MONOMER, MetaCyc_GH8R_469_MONOMER, MetaCyc_GH8R_611_MONOMER, MetaCyc_GH8R_1466_MONOMER, MetaCyc_GH8R_1499_MONOMER, MetaCyc_GH8R_488_MONOMER